glycolysis III (from glucose) in an organism or community that the file does not name
Subsystem of Rectum.out.p_ctg.gfa.seq.fa.len.circular.fa.192 (ParkinsonLab/ChickenGIT_modeling), a genome-scale metabolic model of an organism or community that the file does not name. It holds 17 reactions and 6 genes.

1. 2-phospho-D-glycerate hydro-lyase (phosphoenolpyruvate-forming), EC 4.2.1.11
   2-Phospho-D-glycerate <=> H2O + Phosphoenolpyruvate  (cytosol)
   Genes: Rectum_out_p_ctg_gfa_seq_fa_len_circular_1266728_1265493
   KEGG R00658; MetaNetX MNXR97932

2. ATP:pyruvate 2-O-phosphotransferase, EC 2.7.1.40
   H+ + ADP + Phosphoenolpyruvate => ATP + Pyruvate  (cytosol)
   Genes: Rectum_out_p_ctg_gfa_seq_fa_len_circular_661240_659828
   KEGG R00200; MetaNetX MNXR103371

3. GTP:pyruvate 2-O-phosphotransferase, EC 2.7.1.40
   H+ + Phosphoenolpyruvate + GDP => Pyruvate + GTP  (cytosol)
   Genes: Rectum_out_p_ctg_gfa_seq_fa_len_circular_661240_659828
   KEGG R00430; MetaNetX MNXR100460

4. CTP:pyruvate 2-O-phosphotransferase, EC 2.7.1.40
   H+ + Phosphoenolpyruvate + CDP => Pyruvate + CTP  (cytosol)
   Genes: Rectum_out_p_ctg_gfa_seq_fa_len_circular_661240_659828
   KEGG R00572; MetaNetX MNXR103373

5. UTP:pyruvate 2-O-phosphotransferase, EC 2.7.1.40
   H+ + UDP + Phosphoenolpyruvate => Pyruvate + UTP  (cytosol)
   Genes: Rectum_out_p_ctg_gfa_seq_fa_len_circular_661240_659828
   KEGG R00659; MetaNetX MNXR103372

6. ITP:pyruvate 2-O-phosphotransferase, EC 2.7.1.40
   H+ + Phosphoenolpyruvate + IDP => Pyruvate + ITP  (cytosol)
   Genes: Rectum_out_p_ctg_gfa_seq_fa_len_circular_661240_659828
   KEGG R00724; MetaNetX MNXR103374

7. dATP:pyruvate 2-O-phosphotransferase, EC 2.7.1.40
   H+ + Phosphoenolpyruvate + dADP => Pyruvate + dATP  (cytosol)
   Genes: Rectum_out_p_ctg_gfa_seq_fa_len_circular_661240_659828
   KEGG R01138; MetaNetX MNXR97145

8. dGTP:pyruvate 2-O-phosphotransferase, EC 2.7.1.40
   H+ + Phosphoenolpyruvate + dGDP => Pyruvate + dGTP  (cytosol)
   Genes: Rectum_out_p_ctg_gfa_seq_fa_len_circular_661240_659828
   KEGG R01858; MetaNetX MNXR95613

9. NTP:pyruvate O2-phosphotransferase, EC 2.7.1.40
   H+ + Phosphoenolpyruvate + NDP => Pyruvate + NTP  (cytosol)
   Genes: Rectum_out_p_ctg_gfa_seq_fa_len_circular_661240_659828
   KEGG R02320; MetaNetX MNXR107441

10. D-fructose-1,6-bisphosphate D-glyceraldehyde-3-phosphate-lyase (glycerone-phosphate-forming), EC 4.1.2.13, 4.1.2.7
   D-fructose-1,6-bisphosphate <=> Glyceraldehyde3-phosphate + Glycerone-phosphate  (cytosol)
   Genes: Rectum_out_p_ctg_gfa_seq_fa_len_circular_11174_12004
   KEGG R01068; MetaNetX MNXR99459

11. Sedoheptulose 1,7-bisphosphate D-glyceraldehyde-3-phosphate-lyase, EC 4.1.2.13, 4.1.2.7
   Sedoheptulose 1,7-bisphosphate <=> D-Erythrose4-phosphate + Glycerone-phosphate  (cytosol)
   Genes: Rectum_out_p_ctg_gfa_seq_fa_len_circular_11174_12004
   KEGG R01829; MetaNetX MNXR99461

12. D-Fructose 1-phosphate D-glyceraldehyde-3-phosphate-lyase, EC 4.1.2.13, 4.1.2.7
   D-fructose-1-phosphate <=> D-Glyceraldehyde + Glycerone-phosphate  (cytosol)
   Genes: Rectum_out_p_ctg_gfa_seq_fa_len_circular_11174_12004
   KEGG R02568; MetaNetX MNXR99460

13. beta-D-fructose-1,6-bisphosphate D-glyceraldehyde-3-phosphate-lyase (glycerone-phosphate-forming), EC 4.1.2.13, 4.1.2.7
   1,6-di-O-phosphonato-beta-D-fructofuranose <=> Glyceraldehyde3-phosphate + Glycerone-phosphate  (cytosol)
   Genes: Rectum_out_p_ctg_gfa_seq_fa_len_circular_11174_12004

14. D-Glyceraldehyde-3-phosphate:NAD+ oxidoreductase(phosphorylating), EC 1.2.1.12
   Phosphate + NAD + Glyceraldehyde3-phosphate <=> H+ + NADH + 1,3-Bisphospho-D-glycerate  (cytosol)
   Genes: Rectum_out_p_ctg_gfa_seq_fa_len_circular_53710_54705
   KEGG R01061; MetaNetX MNXR100040

15. ATP:3-phospho-D-glycerate 1-phosphotransferase, EC 2.7.2.3
   ATP + 3-Phosphoglycerate <=> ADP + 1,3-Bisphospho-D-glycerate  (cytosol)
   Genes: Rectum_out_p_ctg_gfa_seq_fa_len_circular_54820_55992
   KEGG R01512; MetaNetX MNXR102538

16. 2-Phospho-D-glycerate 2,3-phosphomutase, EC 5.4.2.12
   2-Phospho-D-glycerate <=> 3-Phosphoglycerate  (cytosol)
   Genes: Rectum_out_p_ctg_gfa_seq_fa_len_circular_61300_62796
   KEGG R01518; MetaNetX MNXR102547

17. 3-Phospho-D-erythronate hydro-lyase, EC 4.2.1.11
   3-Phospho-D-erythronate <=> H2O + Phosphoenol-4-deoxy-3-tetrulosonate  (cytosol)
   Genes: Rectum_out_p_ctg_gfa_seq_fa_len_circular_1266728_1265493
   KEGG R04206; MetaNetX MNXR108733

Genes: Rectum_out_p_ctg_gfa_seq_fa_len_circular_661240_659828, Rectum_out_p_ctg_gfa_seq_fa_len_circular_1266728_1265493, Rectum_out_p_ctg_gfa_seq_fa_len_circular_53710_54705, Rectum_out_p_ctg_gfa_seq_fa_len_circular_11174_12004, Rectum_out_p_ctg_gfa_seq_fa_len_circular_54820_55992, Rectum_out_p_ctg_gfa_seq_fa_len_circular_61300_62796